A KEGG organism pathway
Organism: Phycicoccus endophyticus (Prokaryotes > Bacteria > Actinomycetota > Phycicoccus) (part 5 of 6)
Projected from a reference pathway through KEGG orthologs, so not all of it need apply to this organism.

Further reactions:
* (3S)-Citramalyl-CoA <=> Itaconyl-CoA. (3S)-Citramalyl-CoA <=> Itaconyl-CoA + H2O (R02491, EC 4.2.1.56). Catalysed by itaconyl-CoA hydratase / mesaconyl-C4 CoA hydratase: H9L10_10385.
* (3S)-Citramalyl-CoA <=> (S)-2-Methylmalate. Succinyl-CoA + (S)-2-Methylmalate <=> Succinate + (3S)-Citramalyl-CoA (R03154, EC 2.8.3.22). Catalysed by itaconate CoA-transferase: H9L10_10390.
* 5'-Methylthioadenosine <=> 5'-S-Methyl-5'-thioinosine. 5'-Methylthioadenosine + H2O <=> 5'-S-Methyl-5'-thioinosine + Ammonia (R09660, EC 3.5.4.31). Catalysed by 5-methylthioadenosine/S-adenosylhomocysteine deaminase: H9L10_13205, H9L10_14025.
* 5'-S-Methyl-5'-thioinosine <=> S-Methyl-5-thio-D-ribose 1-phosphate. 5'-S-Methyl-5'-thioinosine + Orthophosphate <=> Hypoxanthine + S-Methyl-5-thio-D-ribose 1-phosphate (R09668, EC 2.4.2.44). Catalysed by 5'-methylthioinosine phosphorylase: H9L10_13200.
* 2-Hydroxy-6-oxoocta-2,4,7-trienoate <=> 3-Vinylcatechol. 3-Vinylcatechol + Oxygen <=> 2-Hydroxy-6-oxoocta-2,4,7-trienoate (R05404, EC 1.13.11.2). Catalysed by catechol 2,3-dioxygenase: H9L10_13685.
* 2-Methylpropanoyl-CoA <=> 2-Methylprop-2-enoyl-CoA. 2-Methylpropanoyl-CoA + Acceptor <=> 2-Methylprop-2-enoyl-CoA + Reduced acceptor (R02661, EC 1.3.8.5, 1.3.8.7). Catalysed by acyl-CoA dehydrogenase: H9L10_13950; short-chain 2-methylacyl-CoA dehydrogenase: H9L10_02495.
* 2-Methylprop-2-enoyl-CoA <=> (S)-3-Hydroxyisobutyryl-CoA. 2-Methylprop-2-enoyl-CoA + H2O <=> (S)-3-Hydroxyisobutyryl-CoA (R04224, EC 4.2.1.17). Catalysed by enoyl-CoA hydratase: H9L10_08505.
* (S)-3-Hydroxyisobutyrate <=> (S)-Methylmalonate semialdehyde. (S)-3-Hydroxyisobutyrate + NAD+ <=> (S)-Methylmalonate semialdehyde + NADH + H+ (R05066, EC 1.1.1.31). Catalysed by 3-hydroxyisobutyrate dehydrogenase: H9L10_10330, H9L10_10340.
* (S)-Methylmalonate semialdehyde <=> Propanoyl-CoA. (S)-Methylmalonate semialdehyde + CoA + NAD+ <=> Propanoyl-CoA + CO2 + NADH + H+ (R00935, EC 1.2.1.27). Catalysed by malonate-semialdehyde dehydrogenase (acetylating) / methylmalonate-semialdehyde dehydrogenase: H9L10_13260.
* (S)-Methylmalonate semialdehyde <=> Methylmalonate. (S)-Methylmalonate semialdehyde + NAD+ + H2O <=> Methylmalonate + NADH + H+ (R03869, EC 1.2.1.3). Catalysed by aldehyde dehydrogenase (NAD+): H9L10_02375.
* (S)-Methylmalonate semialdehyde <=> L-3-Aminoisobutanoate. L-3-Aminoisobutanoate + 2-Oxoglutarate <=> (S)-Methylmalonate semialdehyde + L-Glutamate (R04188, EC 2.6.1.22). Catalysed by 4-aminobutyrate aminotransferase / (S)-3-amino-2-methylpropionate transaminase / 5-aminovalerate transaminase: gabT.
* 2-Methylpropanoyl-CoA <=> [Dihydrolipoyllysine-residue (2-methylpropanoyl)transferase] S-(2-methylpropanoyl)dihydrolipoyllysine. 2-Methylpropanoyl-CoA + Enzyme N6-(dihydrolipoyl)lysine <=> CoA + [Dihydrolipoyllysine-residue (2-methylpropanoyl)transferase] S-(2-methylpropanoyl)dihydrolipoyllysine (R02662, EC 2.3.1.168). Catalysed by 2-oxoisovalerate dehydrogenase E2 component (dihydrolipoyl transacylase): H9L10_14730.
* Phenylpyruvate <=> 2-Hydroxyphenylacetate. Phenylpyruvate + Oxygen <=> 2-Hydroxyphenylacetate + CO2 (R01372, EC 1.13.11.27). Catalysed by 4-hydroxyphenylpyruvate dioxygenase: hppD.
* Maleylpyruvate <=> 3-Fumarylpyruvate (R03868, EC 5.2.1.4). Catalysed by maleylpyruvate isomerase: H9L10_05485.
* L-Phenylalanine <=> 2-Phenylacetamide. L-Phenylalanine + Oxygen <=> 2-Phenylacetamide + CO2 (R00698, EC 1.11.1.21). Catalysed by catalase-peroxidase: katG (H9L10_07590).
* L-Phenylalanine <=> Phenethylamine. L-Phenylalanine <=> Phenethylamine + CO2 (R00699, EC 4.1.1.28). Catalysed by aromatic-L-amino-acid/L-tryptophan decarboxylase: H9L10_04020.
* L-Phenylalanine <=> L-Tyrosine. Tetrahydrobiopterin + L-Phenylalanine + Oxygen <=> Dihydrobiopterin + L-Tyrosine + H2O (R01795, EC 1.14.16.1). Catalysed by phenylalanine-4-hydroxylase: H9L10_11410.
* Mandelonitrile <=> Prunasin. Prunasin + H2O <=> Mandelonitrile + D-Glucose (R02558, EC 3.2.1.21). Catalysed by beta-glucosidase: H9L10_13090; beta-glucosidase: H9L10_09840.
* Prunasin <=> Amygdalin. Prunasin + D-Glucose <=> Amygdalin + H2O (R02985, EC 3.2.1.21). Catalysed by beta-glucosidase: H9L10_13090; beta-glucosidase: H9L10_09840.
* Quercetin <=> Isoquercitrin. Isoquercitrin + H2O <=> Quercetin + beta-D-Glucose (R13065, EC 3.2.1.21). Catalysed by beta-glucosidase: H9L10_13090; beta-glucosidase: H9L10_09840.
* 4-Coumaryl alcohol <=> p-Hydroxyphenyl lignin (R04007, EC 1.11.1.21). Catalysed by catalase-peroxidase: katG.
* Coniferyl alcohol <=> Guaiacyl lignin (R02596, EC 1.11.1.21). Catalysed by catalase-peroxidase: katG.
* Sinapyl alcohol <=> Syringyl lignin (R03919, EC 1.11.1.21). Catalysed by catalase-peroxidase: katG.
* Itaconate <=> Itaconyl-CoA. ATP + Itaconate + CoA <=> ADP + Orthophosphate + Itaconyl-CoA (R02404, EC 6.2.1.5). Catalysed by succinyl-CoA synthetase alpha subunit: sucD; succinyl-CoA synthetase beta subunit: sucC.
* Itaconate <=> Itaconyl-CoA. Succinyl-CoA + Itaconate <=> Succinate + Itaconyl-CoA (R02407, EC 2.8.3.-). Catalysed by itaconate CoA-transferase: H9L10_10390.
* D-Fructose 6-phosphate <=> D-Fructose 1,6-bisphosphate. Diphosphate + D-Fructose 6-phosphate <=> Orthophosphate + D-Fructose 1,6-bisphosphate (R00764, EC 2.7.1.90). Catalysed by diphosphate-dependent phosphofructokinase: H9L10_11830.
* GTP <=> Guanosine 3'-diphosphate 5'-triphosphate. ATP + GTP <=> AMP + Guanosine 3'-diphosphate 5'-triphosphate (R00429, EC 2.7.6.5). Catalysed by GTP diphosphokinase / guanosine-3',5'-bis(diphosphate) 3'-diphosphatase: H9L10_06260.
* Guanosine 3'-diphosphate 5'-triphosphate <=> Guanosine 3',5'-bis(diphosphate). Guanosine 3'-diphosphate 5'-triphosphate + H2O <=> Guanosine 3',5'-bis(diphosphate) + Orthophosphate (R03409, EC 3.6.1.11, 3.6.1.40). Catalysed by exopolyphosphatase / guanosine-5'-triphosphate,3'-diphosphate pyrophosphatase: H9L10_01490, H9L10_10865.
* Guanosine 3',5'-bis(diphosphate) <=> GDP. Guanosine 3',5'-bis(diphosphate) + H2O <=> GDP + Diphosphate (R00336, EC 3.1.7.2). Catalysed by GTP diphosphokinase / guanosine-3',5'-bis(diphosphate) 3'-diphosphatase: H9L10_06260.
* GDP <=> GTP. GTP + Pyruvate <=> GDP + Phosphoenolpyruvate (R00430, EC 2.7.1.40). Catalysed by pyruvate kinase: pyk.
* GTP <=> 3',5'-Cyclic GMP. GTP <=> 3',5'-Cyclic GMP + Diphosphate (R00434, EC 4.6.1.1). Catalysed by adenylate cyclase: H9L10_02560.
* Guanine <=> GMP. GMP + Diphosphate <=> Guanine + 5-Phospho-alpha-D-ribose 1-diphosphate (R01229, EC 2.4.2.8). Catalysed by hypoxanthine phosphoribosyltransferase: hpt (H9L10_10955).
* Xanthine <=> Xanthosine 5'-phosphate. Xanthosine 5'-phosphate + Diphosphate <=> Xanthine + 5-Phospho-alpha-D-ribose 1-diphosphate (R02142, EC 2.4.2.8). Catalysed by hypoxanthine phosphoribosyltransferase: hpt.
* Xanthosine 5'-phosphate <=> Xanthosine. Xanthosine 5'-phosphate + H2O <=> Xanthosine + Orthophosphate (R02719, EC 3.1.3.5). Catalysed by 5'-nucleotidase: H9L10_07165; 5'-nucleotidase: H9L10_12665.
* Xanthosine <=> Xanthine. Xanthosine + Orthophosphate <=> Xanthine + alpha-D-Ribose 1-phosphate (R02297, EC 2.4.2.1). Catalysed by purine-nucleoside phosphorylase: H9L10_02390.
* dGTP <=> dGMP. dGTP + H2O <=> dGMP + Diphosphate (R01855, EC 3.6.1.-). Catalysed by XTP/dITP diphosphohydrolase: rdgB (H9L10_03180).
* dGTP <=> Deoxyguanosine. dGTP + H2O <=> Deoxyguanosine + Triphosphate (R01856, EC 3.1.5.1). Catalysed by dGTPase: H9L10_04515.
* Deoxyguanosine <=> dGMP. dGMP + H2O <=> Deoxyguanosine + Orthophosphate (R01968, EC 3.1.3.5). Catalysed by 5'-nucleotidase: H9L10_07165; 5'-nucleotidase: H9L10_12665.
* Deoxyguanosine <=> Guanine. Deoxyguanosine + Orthophosphate <=> Guanine + 2-Deoxy-D-ribose 1-phosphate (R01969, EC 2.4.2.1). Catalysed by purine-nucleoside phosphorylase: H9L10_02390.
* Dihydrofolate <=> Folate. Dihydrofolate + NAD+ <=> Folate + NADH + H+ (R02235, EC 1.5.1.3). Catalysed by dihydrofolate reductase: H9L10_04120.
* Folate <=> Tetrahydrofolate. Tetrahydrofolate + 2 NAD+ <=> Folate + 2 NADH + 2 H+ (R00937, EC 1.5.1.3). Catalysed by dihydrofolate reductase: H9L10_04120.
* Tetrahydrofolate <=> 10-Formyltetrahydrofolate. 10-Formyltetrahydrofolate + H2O <=> Formate + Tetrahydrofolate (R00944, EC 3.5.1.10). Catalysed by formyltetrahydrofolate deformylase: purU (H9L10_09425).
* Folinic acid <=> 5,10-Methenyltetrahydrofolate. ATP + Folinic acid + H+ <=> ADP + Orthophosphate + 5,10-Methenyltetrahydrofolate (R02301, EC 6.3.3.2). Catalysed by 5-formyltetrahydrofolate cyclo-ligase: H9L10_01150.
* Tetrahydrofolate <=> 10-Formyltetrahydrofolate. L-Methionyl-tRNA + 10-Formyltetrahydrofolate <=> Tetrahydrofolate + N-Formylmethionyl-tRNA (R03940, EC 2.1.2.9). Catalysed by methionyl-tRNA formyltransferase: H9L10_05270.
* Tetrahydrofolate <=> 5,10-Methenyltetrahydrofolate. 5'-Phosphoribosylglycinamide + 5,10-Methenyltetrahydrofolate + H2O <=> 5'-Phosphoribosyl-N-formylglycinamide + Tetrahydrofolate (R04326, EC 2.1.2.2). Catalysed by phosphoribosylglycinamide formyltransferase 1: H9L10_01940.
* Folate <=> Tetrahydrofolate. Tetrahydrofolate + 2 NADP+ <=> Folate + 2 NADPH + 2 H+ (R00940, EC 1.5.1.3). Catalysed by dihydrofolate reductase: H9L10_04120.
* Dihydrofolate <=> Folate. Dihydrofolate + NADP+ <=> Folate + NADPH + H+ (R02236, EC 1.5.1.3). Catalysed by dihydrofolate reductase: H9L10_04120.
* L-Methionine <=> Methanethiol. O-Acetyl-L-homoserine + Methanethiol <=> L-Methionine + Acetate (R00651, EC 2.5.1.49). Catalysed by O-acetylhomoserine (thiol)-lyase: H9L10_07355.
* Thiosulfate <=> Sulfite. Thiosulfate + Cyanide ion <=> Sulfite + Thiocyanate (R01931, EC 2.8.1.1). Catalysed by thiosulfate/3-mercaptopyruvate sulfurtransferase: H9L10_04495.
* Adenylyl sulfate <=> P1,P4-Bis(5'-adenosyl)tetraphosphate. Adenylyl sulfate + ATP <=> Sulfate + P1,P4-Bis(5'-adenosyl)tetraphosphate (R01618, EC 2.7.7.53). Catalysed by ATP adenylyltransferase: H9L10_06350.
* AMP <=> Adenosine. ATP + Adenosine <=> ADP + AMP (R00185, EC 2.7.1.20). Catalysed by adenosine kinase: H9L10_06990.
* Adenosine <=> Adenine. Adenosine + Orthophosphate <=> Adenine + alpha-D-Ribose 1-phosphate (R01561, EC 2.4.2.1). Catalysed by purine-nucleoside phosphorylase: H9L10_02390; purine-nucleoside/S-methyl-5'-thioadenosine phosphorylase / adenosine deaminase: H9L10_07210.
* AMP <=> Adenine. AMP + Diphosphate <=> Adenine + 5-Phospho-alpha-D-ribose 1-diphosphate (R00190, EC 2.4.2.7). Catalysed by adenine phosphoribosyltransferase: H9L10_06265.
* P1,P4-Bis(5'-adenosyl)tetraphosphate <=> ADP. ADP + ATP <=> Orthophosphate + P1,P4-Bis(5'-adenosyl)tetraphosphate (R00126, EC 2.7.7.53). Catalysed by ATP adenylyltransferase: H9L10_06350.
* ATP <=> 3',5'-Cyclic AMP. ATP <=> 3',5'-Cyclic AMP + Diphosphate (R00089, EC 4.6.1.1). Catalysed by adenylate cyclase: H9L10_02560.
* dATP <=> dADP. dATP + Pyruvate <=> dADP + Phosphoenolpyruvate (R01138, EC 2.7.1.40). Catalysed by pyruvate kinase: pyk.
* dADP <=> dAMP. ATP + dAMP <=> ADP + dADP (R01547, EC 2.7.4.3). Catalysed by adenylate kinase: H9L10_09945.
* dAMP <=> Deoxyadenosine. dAMP + H2O <=> Deoxyadenosine + Orthophosphate (R02088, EC 3.1.3.5). Catalysed by 5'-nucleotidase: H9L10_07165; 5'-nucleotidase: H9L10_12665.
* Deoxyadenosine <=> Deoxyinosine. Deoxyadenosine + H2O <=> Deoxyinosine + Ammonia (R02556, EC 3.5.4.4). Catalysed by adenosine deaminase: H9L10_02305, H9L10_10145.
* Deoxyadenosine <=> Adenine. Deoxyadenosine + Orthophosphate <=> Adenine + 2-Deoxy-D-ribose 1-phosphate (R02557, EC 2.4.2.1). Catalysed by purine-nucleoside phosphorylase: H9L10_02390.
* Methanethiol <=> Dimethyl sulfide. S-Adenosyl-L-methionine + Methanethiol <=> S-Adenosyl-L-homocysteine + Dimethyl sulfide (R11546, EC 2.1.1.334). Catalysed by methanethiol S-methyltransferase: H9L10_09760.
* Cob(I)yrinate a,c diamide <=> Adenosyl cobyrinate a,c diamide. Cob(I)yrinate a,c diamide + ATP <=> Adenosyl cobyrinate a,c diamide + Triphosphate (R05220, EC 2.5.1.17). Catalysed by cob(I)alamin adenosyltransferase: H9L10_08695; cob(I)alamin adenosyltransferase: cobO.
* 1-(5'-Phosphoribosyl)-5-amino-4-imidazolecarboxamide <=> 5-Amino-4-imidazolecarboxyamide. 1-(5'-Phosphoribosyl)-5-amino-4-imidazolecarboxamide + Diphosphate <=> 5-Amino-4-imidazolecarboxyamide + 5-Phospho-alpha-D-ribose 1-diphosphate (R04378, EC 2.4.2.7). Catalysed by adenine phosphoribosyltransferase: H9L10_06265.
* Hypoxanthine <=> Deoxyinosine. Deoxyinosine + Orthophosphate <=> Hypoxanthine + 2-Deoxy-D-ribose 1-phosphate (R02748, EC 2.4.2.1). Catalysed by purine-nucleoside phosphorylase: H9L10_02390.
* IMP <=> Hypoxanthine. IMP + Diphosphate <=> Hypoxanthine + 5-Phospho-alpha-D-ribose 1-diphosphate (R01132, EC 2.4.2.8). Catalysed by hypoxanthine phosphoribosyltransferase: hpt.
* IMP <=> GMP. IMP + Ammonia + NADP+ <=> GMP + NADPH + H+ (R01134, EC 1.7.1.7). Catalysed by GMP reductase: H9L10_15410.
* Dimethylallyl diphosphate <=> tRNA containing 6-isopentenyladenosine. Dimethylallyl diphosphate + tRNA adenine <=> Diphosphate + tRNA containing 6-isopentenyladenosine (R01122, EC 2.5.1.75). Catalysed by tRNA dimethylallyltransferase: miaA (H9L10_04260).
* 3-Methyl-2-oxobutanoic acid <=> L-Valine. L-Valine + Pyruvate <=> 3-Methyl-2-oxobutanoic acid + L-Alanine (R01215, EC 2.6.1.66). Catalysed by alanine-synthesizing transaminase: H9L10_15250.
* 3-Methyl-2-oxobutanoic acid <=> L-Valine. L-Valine + H2O + NAD+ <=> 3-Methyl-2-oxobutanoic acid + Ammonia + NADH + H+ (R01434, EC 1.4.1.23). Catalysed by valine dehydrogenase (NAD+): H9L10_15330.
* 3-Methyl-2-oxobutanoic acid <=> [Dihydrolipoyllysine-residue (2-methylpropanoyl)transferase] S-(2-methylpropanoyl)dihydrolipoyllysine. 3-Methyl-2-oxobutanoic acid + Enzyme N6-(lipoyl)lysine <=> [Dihydrolipoyllysine-residue (2-methylpropanoyl)transferase] S-(2-methylpropanoyl)dihydrolipoyllysine + CO2 (R01701, EC 1.2.4.4). Catalysed by 2-oxoisovalerate dehydrogenase E1 component subunit alpha: pdhA; 2-oxoisovalerate dehydrogenase E1 component subunit beta: H9L10_14725.
* 2-Oxobutanoate <=> 2-(alpha-Hydroxypropyl)thiamine diphosphate. 2-Oxobutanoate + Thiamin diphosphate <=> 2-(alpha-Hydroxypropyl)thiamine diphosphate + CO2 (R10996, EC 1.2.4.4). Catalysed by 2-oxoisovalerate dehydrogenase E1 component subunit alpha: pdhA; 2-oxoisovalerate dehydrogenase E1 component subunit beta: H9L10_14725.
* 2-(alpha-Hydroxypropyl)thiamine diphosphate <=> Enzyme N6-(S-propyldihydrolipoyl)lysine. 2-(alpha-Hydroxypropyl)thiamine diphosphate + Enzyme N6-(lipoyl)lysine <=> Enzyme N6-(S-propyldihydrolipoyl)lysine + Thiamin diphosphate (R10997, EC 1.2.4.4). Catalysed by 2-oxoisovalerate dehydrogenase E1 component subunit alpha: pdhA; 2-oxoisovalerate dehydrogenase E1 component subunit beta: H9L10_14725.
* (S)-3-Methyl-2-oxopentanoic acid <=> [Dihydrolipoyllysine-residue (2-methylpropanoyl)transferase] S-(2-methylbutanoyl)dihydrolipoyllysine. (S)-3-Methyl-2-oxopentanoic acid + Enzyme N6-(lipoyl)lysine <=> [Dihydrolipoyllysine-residue (2-methylpropanoyl)transferase] S-(2-methylbutanoyl)dihydrolipoyllysine + CO2 (R04225, EC 1.2.4.4). Catalysed by 2-oxoisovalerate dehydrogenase E1 component subunit alpha: pdhA; 2-oxoisovalerate dehydrogenase E1 component subunit beta: H9L10_14725.
* (S)-2-Methylbutanoyl-CoA <=> [Dihydrolipoyllysine-residue (2-methylpropanoyl)transferase] S-(2-methylbutanoyl)dihydrolipoyllysine. (S)-2-Methylbutanoyl-CoA + Enzyme N6-(dihydrolipoyl)lysine <=> CoA + [Dihydrolipoyllysine-residue (2-methylpropanoyl)transferase] S-(2-methylbutanoyl)dihydrolipoyllysine (R03174, EC 2.3.1.168). Catalysed by 2-oxoisovalerate dehydrogenase E2 component (dihydrolipoyl transacylase): H9L10_14730.
* alpha-D-Glucose <=> D-Fructose (R00878, EC 5.3.1.5). Catalysed by xylose isomerase: H9L10_00475.
* D-Fructose <=> D-Fructose 6-phosphate. ATP + D-Fructose <=> ADP + D-Fructose 6-phosphate (R00760, EC 2.7.1.4). Catalysed by fructokinase: H9L10_09820.
* D-Fructose 1-phosphate <=> Glycerone phosphate. D-Fructose 1-phosphate <=> Glycerone phosphate + D-Glyceraldehyde (R02568, EC 4.1.2.13). Catalysed by fructose-bisphosphate aldolase, class I: H9L10_06425; fructose-bisphosphate aldolase, class II: H9L10_08910, fbaA, H9L10_13985, H9L10_15165.
* D-Fructose 1-phosphate <=> D-Fructose 1,6-bisphosphate. ATP + D-Fructose 1-phosphate <=> ADP + D-Fructose 1,6-bisphosphate (R13203, EC 2.7.1.56). Catalysed by 1-phosphofructokinase: H9L10_02465.
* D-Mannose <=> D-Mannose 6-phosphate. Protein N(pi)-phospho-L-histidine + D-Mannose <=> Protein histidine + D-Mannose 6-phosphate (R02630, EC 2.7.1.191). Catalysed by mannose PTS system EIIA component: H9L10_14270.
* alpha-D-Glucose <=> beta-D-Glucose (R01602, EC 5.1.3.3). Catalysed by aldose 1-epimerase: H9L10_00595.
* beta-D-Glucose <=> beta-D-Glucose 6-phosphate. ATP + beta-D-Glucose <=> ADP + beta-D-Glucose 6-phosphate (R01600, EC 2.7.1.2). Catalysed by glucokinase: H9L10_14035.
* beta-D-Glucose <=> beta-D-Glucose 6-phosphate. Polyphosphate + beta-D-Glucose <=> Polyphosphate + beta-D-Glucose 6-phosphate (R02187, EC 2.7.1.63). Catalysed by polyphosphate glucokinase: H9L10_04775.
* CTP <=> CMP. CTP + H2O <=> CMP + Diphosphate (R00515, EC 3.6.1.-). Catalysed by nucleoside triphosphate pyrophosphatase: maf (H9L10_02505).
* CMP <=> Cytidine. CMP + H2O <=> Cytidine + Orthophosphate (R00511, EC 3.1.3.5). Catalysed by 5'-nucleotidase: H9L10_07165; 5'-nucleotidase: H9L10_12665.
* Barbiturate <=> 3-Oxo-3-ureidopropanoate. Barbiturate + H2O <=> 3-Oxo-3-ureidopropanoate (R02139, EC 3.5.2.1). Catalysed by barbiturase: H9L10_01950.
* Uracil <=> Pseudouridine 5'-phosphate. Uracil + D-Ribose 5-phosphate <=> Pseudouridine 5'-phosphate + H2O (R01055, EC 4.2.1.70). Catalysed by pseudouridylate synthase: H9L10_01470.
* CMP <=> Cytidine. ATP + Cytidine <=> ADP + CMP (R00513, EC 2.7.1.48). Catalysed by uridine kinase: H9L10_02350.
* CMP <=> Cytidine. UTP + Cytidine <=> UDP + CMP (R00516). Catalysed by uridine kinase: H9L10_02350.
* CMP <=> Cytidine. GTP + Cytidine <=> GDP + CMP (R00517, EC 2.7.1.48). Catalysed by uridine kinase: H9L10_02350.
* CMP <=> Cytidine. dATP + Cytidine <=> dADP + CMP (R01548). Catalysed by uridine kinase: H9L10_02350.
* CMP <=> Cytidine. dGTP + Cytidine <=> dGDP + CMP (R02091). Catalysed by uridine kinase: H9L10_02350.
* CMP <=> Cytidine. dCTP + Cytidine <=> dCDP + CMP (R02371). Catalysed by uridine kinase: H9L10_02350.
* CMP <=> Cytidine. dUTP + Cytidine <=> dUDP + CMP (R02372). Catalysed by uridine kinase: H9L10_02350.
* CDP <=> CMP. ATP + CMP <=> ADP + CDP (R00512, EC 2.7.4.25). Catalysed by CMP/dCMP kinase: cmk (H9L10_06195).
* dCTP <=> dCMP. dCTP + H2O <=> dCMP + Diphosphate (R01668, EC 3.6.1.12). Catalysed by dCTP diphosphatase: H9L10_07455.
* dCTP <=> dUTP. dCTP + H2O <=> dUTP + Ammonia (R02325, EC 3.5.4.13). Catalysed by dCTP deaminase: H9L10_14850.
* dUDP <=> dUMP. ATP + dUMP <=> ADP + dUDP (R02098, EC 2.7.4.9). Catalysed by dTMP kinase: tmk.
* L-Lysine <=> (3S)-3,6-Diaminohexanoate (R00461, EC 5.4.3.2). Catalysed by lysine 2,3-aminomutase: H9L10_05990.
* (3S)-3,6-Diaminohexanoate <=> (3S,5S)-3,5-Diaminohexanoate (R03275, EC 5.4.3.3). Catalysed by beta-lysine 5,6-aminomutase alpha subunit: H9L10_06015.
* (3S,5S)-3,5-Diaminohexanoate <=> (S)-5-Amino-3-oxohexanoic acid. (3S,5S)-3,5-Diaminohexanoate + H2O + NAD+ <=> (S)-5-Amino-3-oxohexanoic acid + Ammonia + NADH + H+ (R03349, EC 1.4.1.11). Catalysed by L-erythro-3,5-diaminohexanoate dehydrogenase: H9L10_05995.
* (S)-5-Amino-3-oxohexanoic acid <=> L-3-Aminobutyryl-CoA. (S)-5-Amino-3-oxohexanoic acid + Acetyl-CoA <=> L-3-Aminobutyryl-CoA + Acetoacetate (R10564, EC 2.3.1.247). Catalysed by 3-keto-5-aminohexanoate cleavage enzyme: H9L10_00100.
* L-3-Aminobutyryl-CoA <=> Crotonoyl-CoA. L-3-Aminobutyryl-CoA <=> Crotonoyl-CoA + Ammonia (R03030, EC 4.3.1.14). Catalysed by 3-aminobutyryl-CoA ammonia-lyase: H9L10_06025.
* D-Lysine <=> (2R,5S)-2,5-Diaminohexanoate (R02852, EC 5.4.3.3). Catalysed by beta-lysine 5,6-aminomutase alpha subunit: H9L10_06015.
* L-Serine <=> Dehydroalanine. L-Serine <=> Dehydroalanine + H2O (R00590, EC 4.3.1.17). Catalysed by L-serine dehydratase: H9L10_09390.
* L-Serine <=> L-Cysteine. L-Serine + Hydrogen sulfide <=> L-Cysteine + H2O (R00891, EC 4.2.1.22). Catalysed by cystathionine beta-synthase: H9L10_01540.
* L-Serine <=> 5,10-Methylenetetrahydromethanopterin. L-Serine + 5,6,7,8-Tetrahydromethanopterin <=> 5,10-Methylenetetrahydromethanopterin + Glycine + H2O (R09099, EC 2.1.2.1). Catalysed by glycine hydroxymethyltransferase: H9L10_08765.
* Chitin <=> N-Acetyl-D-glucosamine. Chitin + H2O <=> N-Acetyl-D-glucosamine + Chitin (R01206, EC 3.2.1.14). Catalysed by chitinase: H9L10_01105, H9L10_01115, H9L10_11730.
* Chitin <=> Chitobiose. Chitin + H2O <=> Chitobiose + Chitin (R02334, EC 3.2.1.14). Catalysed by chitinase: H9L10_01105, H9L10_01115, H9L10_11730.
* Chitobiose <=> N-Acetyl-D-glucosamine. Chitobiose + H2O <=> 2 N-Acetyl-D-glucosamine (R00022, EC 3.2.1.52). Catalysed by beta-N-acetylhexosaminidase: H9L10_01710, H9L10_10465, H9L10_11950.
* Uroporphyrinogen I <=> Coproporphyrinogen I. Uroporphyrinogen I <=> Coproporphyrinogen I + 4 CO2 (R04972, EC 4.1.1.37). Catalysed by uroporphyrinogen decarboxylase: hemE.
* Protoporphyrin <=> Magnesium protoporphyrin. ATP + Protoporphyrin + Magnesium cation + H2O <=> ADP + Orthophosphate + Magnesium protoporphyrin + 2 H+ (R03877, EC 6.6.1.1). Catalysed by magnesium chelatase subunit D: H9L10_03870; magnesium chelatase subunit I: H9L10_10430.
* Heme <=> Heme O. Heme + H2O + trans,trans-Farnesyl diphosphate <=> Heme O + Diphosphate (R07411, EC 2.5.1.141). Catalysed by heme o synthase: H9L10_05575.
* Heme O <=> Heme A. Heme O + H2O + 2 Acceptor <=> Heme A + 2 Reduced acceptor (R07412, EC 1.17.99.9). Catalysed by heme a synthase: H9L10_05580.
* alpha-D-Ribose 1-phosphate <=> D-Ribose 5-phosphate (R01057, EC 5.4.2.2). Catalysed by phosphoglucomutase: H9L10_08570.
* UMP <=> UTP. UTP + H2O <=> UMP + Diphosphate (R00662, EC 3.6.1.-). Catalysed by nucleoside triphosphate pyrophosphatase: maf.
* UMP <=> Uridine. UMP + H2O <=> Uridine + Orthophosphate (R00963, EC 3.1.3.5). Catalysed by 5'-nucleotidase: H9L10_07165; 5'-nucleotidase: H9L10_12665.
* UMP <=> Uracil. UMP + Diphosphate <=> Uracil + 5-Phospho-alpha-D-ribose 1-diphosphate (R00966, EC 2.4.2.9). Catalysed by uracil phosphoribosyltransferase: upp (H9L10_12040); pyrimidine operon attenuation protein / uracil phosphoribosyltransferase: pyrR (H9L10_05190).
* UMP <=> Uridine. UTP + Uridine <=> UDP + UMP (R00967). Catalysed by uridine kinase: H9L10_02350.
* UMP <=> Uridine. GTP + Uridine <=> GDP + UMP (R00968, EC 2.7.1.48). Catalysed by uridine kinase: H9L10_02350.
* UMP <=> Uridine. ITP + Uridine <=> IDP + UMP (R00970). Catalysed by uridine kinase: H9L10_02350.
* UMP <=> Uridine. dGTP + Uridine <=> dGDP + UMP (R01880). Catalysed by uridine kinase: H9L10_02350.
* UMP <=> Uridine. dTTP + Uridine <=> dTDP + UMP (R02097). Catalysed by uridine kinase: H9L10_02350.
* UMP <=> Uridine. dCTP + Uridine <=> dCDP + UMP (R02327). Catalysed by uridine kinase: H9L10_02350.
* UMP <=> Uridine. dUTP + Uridine <=> dUDP + UMP (R02332). Catalysed by uridine kinase: H9L10_02350.
* Thiamin diphosphate <=> Thiamin monophosphate. Thiamin diphosphate + H2O <=> Thiamin monophosphate + Orthophosphate (R00615, EC 3.6.1.-). Catalysed by ribosome biogenesis GTPase / thiamine phosphate phosphatase: rsgA.
* Thiamin diphosphate <=> Thiamin triphosphate. Thiamin diphosphate + ADP <=> Thiamin triphosphate + AMP (R11319, EC 2.7.4.3). Catalysed by adenylate kinase: H9L10_09945.
* Inositol 1-phosphate <=> myo-Inositol. Inositol 1-phosphate + H2O <=> myo-Inositol + Orthophosphate (R01185, EC 3.1.3.25). Catalysed by myo-inositol-1(or 4)-monophosphatase: H9L10_06685.
* 1-Phosphatidyl-D-myo-inositol <=> Phosphatidyl-myo-inositol monomannoside. GDP-D-mannose + 1-Phosphatidyl-D-myo-inositol <=> GDP + Phosphatidyl-myo-inositol monomannoside (R12038, EC 2.4.1.345). Catalysed by phosphatidyl-myo-inositol alpha-mannosyltransferase: H9L10_06330.
* Menaquinone <=> Menaquinol. Menaquinone + H+ + NADH <=> Menaquinol + NAD+ (R02964, EC 1.6.5.2). Catalysed by NAD(P)H dehydrogenase (quinone): H9L10_14285.
* 3,4-Dihydroxybenzoate <=> 4-Carboxy-2-hydroxymuconate semialdehyde. 3,4-Dihydroxybenzoate + Oxygen <=> 4-Carboxy-2-hydroxymuconate semialdehyde (R01632, EC 1.13.11.8). Catalysed by protocatechuate 4,5-dioxygenase, beta chain: H9L10_14010.
* 2-Polyprenyl-6-methoxy-1,4-benzoquinone <=> 2-Polyprenyl-3-methyl-6-methoxy-1,4-benzoquinone. 2-Polyprenyl-6-methoxy-1,4-benzoquinone + S-Adenosyl-L-methionine <=> 2-Polyprenyl-3-methyl-6-methoxy-1,4-benzoquinone + S-Adenosyl-L-homocysteine (R08774). Catalysed by demethylmenaquinone methyltransferase / 2-methoxy-6-polyprenyl-1,4-benzoquinol methylase: H9L10_10660.
* Links Ubiquinol and Ubiquinone. 2 Ubiquinol + Oxygen + 4 H+ <=> 2 Ubiquinone + 2 H2O + 4 H+ (R11325, EC 7.1.1.7). Catalysed by cytochrome bd ubiquinol oxidase subunit I: H9L10_14655; cytochrome bd ubiquinol oxidase subunit II: cydB (H9L10_14650).
* meso-2,6-Diaminoheptanedioate <=> UDP-N-acetylmuramoyl-L-alanyl-gamma-D-glutamyl-meso-2,6-diaminopimelate. ATP + UDP-N-acetylmuramoyl-L-alanyl-D-glutamate + meso-2,6-Diaminoheptanedioate <=> ADP + Orthophosphate + UDP-N-acetylmuramoyl-L-alanyl-gamma-D-glutamyl-meso-2,6-diaminopimelate (R02788, EC 6.3.2.13). Catalysed by UDP-N-acetylmuramoyl-L-alanyl-D-glutamate--2,6-diaminopimelate ligase: H9L10_07255.
* UDP-N-acetylmuramoyl-L-alanyl-gamma-D-glutamyl-meso-2,6-diaminopimelate <=> UDP-N-acetylmuramoyl-L-alanyl-D-glutamyl-6-carboxy-L-lysyl-D-alanyl-D-alanine. ATP + UDP-N-acetylmuramoyl-L-alanyl-gamma-D-glutamyl-meso-2,6-diaminopimelate + D-Alanyl-D-alanine <=> ADP + Orthophosphate + UDP-N-acetylmuramoyl-L-alanyl-D-glutamyl-6-carboxy-L-lysyl-D-alanyl-D-alanine (R04617, EC 6.3.2.10). Catalysed by UDP-N-acetylmuramoyl-tripeptide--D-alanyl-D-alanine ligase: H9L10_07250.
* UDP-N-acetylmuramoyl-L-alanyl-D-glutamyl-6-carboxy-L-lysyl-D-alanyl-D-alanine <=> Undecaprenyl-diphospho-N-acetylmuramoyl-L-alanyl-D-glutamyl-meso-2,6-diaminopimeloyl-D-alanyl-D-alanine. UDP-N-acetylmuramoyl-L-alanyl-D-glutamyl-6-carboxy-L-lysyl-D-alanyl-D-alanine + di-trans,poly-cis-Undecaprenyl phosphate <=> UMP + Undecaprenyl-diphospho-N-acetylmuramoyl-L-alanyl-D-glutamyl-meso-2,6-diaminopimeloyl-D-alanyl-D-alanine (R05630, EC 2.7.8.13). Catalysed by phospho-N-acetylmuramoyl-pentapeptide-transferase: H9L10_07245.
* Undecaprenyl-diphospho-N-acetylmuramoyl-L-alanyl-D-glutamyl-meso-2,6-diaminopimeloyl-D-alanyl-D-alanine <=> Undecaprenyl-diphospho-N-acetylmuramoyl-(N-acetylglucosamine)-L-alanyl-D-glutamyl-meso-2,6-diaminopimeloyl-D-alanyl-D-alanine. Undecaprenyl-diphospho-N-acetylmuramoyl-L-alanyl-D-glutamyl-meso-2,6-diaminopimeloyl-D-alanyl-D-alanine + UDP-N-acetyl-alpha-D-glucosamine <=> Undecaprenyl-diphospho-N-acetylmuramoyl-(N-acetylglucosamine)-L-alanyl-D-glutamyl-meso-2,6-diaminopimeloyl-D-alanyl-D-alanine + UDP (R05032, EC 2.4.1.227). Catalysed by UDP-N-acetylglucosamine--N-acetylmuramyl-(pentapeptide) pyrophosphoryl-undecaprenol N-acetylglucosamine transferase: murG (H9L10_07230).
* Sucrose <=> D-Glucose + D-Fructose. Sucrose + H2O <=> D-Fructose + D-Glucose (R00801, EC 3.2.1.20). Catalysed by alpha-glucosidase: H9L10_03405, H9L10_11760, H9L10_14950.
* alpha,alpha-Trehalose <=> D-Glucose. alpha,alpha-Trehalose + Orthophosphate <=> D-Glucose + beta-D-Glucose 1-phosphate (R02727, EC 2.4.1.64). Catalysed by alpha,alpha-trehalose phosphorylase: H9L10_08615.
* Cellobiose <=> D-Glucose. Cellobiose + H2O <=> 2 D-Glucose (R00306, EC 3.2.1.21). Catalysed by beta-glucosidase: H9L10_13090; beta-glucosidase: H9L10_09840.
* Cellodextrin <=> Cellobiose. Cellodextrin + (n-2) H2O <=> (n-2) D-Glucose + Cellobiose (R02887, EC 3.2.1.21). Catalysed by beta-glucosidase: H9L10_13090; beta-glucosidase: H9L10_09840.
* beta-D-Glucoside <=> D-Glucose. beta-D-Glucoside + H2O <=> D-Glucose + ROH (R03527, EC 3.2.1.21). Catalysed by beta-glucosidase: H9L10_13090; beta-glucosidase: H9L10_09840.
* D-Glucuronolactone <=> D-Glucarate. D-Glucuronolactone + NAD+ + 2 H2O <=> D-Glucarate + NADH + H+ (R02957, EC 1.2.1.3). Catalysed by aldehyde dehydrogenase (NAD+): H9L10_02375.
* O-Succinyl-L-homoserine <=> 2-Oxobutanoate. O-Succinyl-L-homoserine + H2O <=> 2-Oxobutanoate + Succinate + Ammonia (R00999, EC 2.5.1.48). Catalysed by cystathionine gamma-synthase: H9L10_01605, H9L10_08220.
* O-Succinyl-L-homoserine <=> L-Homocysteine. O-Succinyl-L-homoserine + Hydrogen sulfide <=> L-Homocysteine + Succinate (R01288, EC 2.5.1.48, 2.5.1.-). Catalysed by cystathionine gamma-synthase: H9L10_01605, H9L10_08220; O-succinylhomoserine sulfhydrylase: H9L10_04715.
* Indole-3-acetaldehyde <=> Indole-3-acetate. Indole-3-acetaldehyde + NAD+ + H2O <=> Indole-3-acetate + NADH + H+ (R02678, EC 1.2.1.3). Catalysed by aldehyde dehydrogenase (NAD+): H9L10_02375.
* L-Formylkynurenine <=> Formylanthranilate. L-Formylkynurenine + H2O <=> Formylanthranilate + L-Alanine (R03936, EC 3.7.1.3). Catalysed by kynureninase: kynU.
* Anthranilate <=> L-Kynurenine. L-Kynurenine + H2O <=> Anthranilate + L-Alanine (R00987, EC 3.7.1.3). Catalysed by kynureninase: kynU.
* 3-Hydroxyanthranilate <=> Cinnavalininate. 2 3-Hydroxyanthranilate + 4 Oxygen <=> Cinnavalininate + 2 Superoxide + 2 Hydrogen peroxide + 2 H+ (R02670, EC 1.11.1.21, 1.11.1.6). Catalysed by catalase: H9L10_04875; catalase-peroxidase: katG.
* Nicotinate D-ribonucleotide <=> Nicotinate. Nicotinate D-ribonucleotide + Diphosphate + ADP + Orthophosphate <=> Nicotinate + 5-Phospho-alpha-D-ribose 1-diphosphate + ATP + H2O + H+ (R01724, EC 6.3.4.21). Catalysed by nicotinate phosphoribosyltransferase: H9L10_13060.
* Nicotinate <=> Nicotinamide. Nicotinamide + H2O <=> Nicotinate + Ammonia (R01268, EC 3.5.1.19). Catalysed by nicotinamidase/pyrazinamidase: H9L10_13055.
* Nicotinate D-ribonucleotide <=> Nicotinate D-ribonucleoside. Nicotinate D-ribonucleotide + H2O <=> Nicotinate D-ribonucleoside + Orthophosphate (R03346, EC 3.1.3.5). Catalysed by 5'-nucleotidase: H9L10_07165; 5'-nucleotidase: H9L10_12665.
* Nicotinate D-ribonucleoside <=> Nicotinate. Nicotinate D-ribonucleoside + Orthophosphate <=> Nicotinate + alpha-D-Ribose 1-phosphate + H+ (R02295, EC 2.4.2.1). Catalysed by purine-nucleoside phosphorylase: H9L10_02390.
* NAD+ <=> NADP+. ATP + NAD+ <=> ADP + NADP+ (R00104, EC 2.7.1.23). Catalysed by NAD+ kinase: H9L10_05010.
* NAD+ <=> NADP+. NADPH + NAD+ + H+ <=> NADP+ + NADH + H+ (R13176, EC 7.1.1.1). Catalysed by proton-translocating NAD(P)+ transhydrogenase subunit alpha: H9L10_15300; proton-translocating NAD(P)+ transhydrogenase subunit beta: pntB (H9L10_15305).
* dGDP <=> dGTP. dGTP + Pyruvate <=> dGDP + Phosphoenolpyruvate (R01858, EC 2.7.1.40). Catalysed by pyruvate kinase: pyk.
* dCDP <=> dCMP. ATP + dCMP <=> ADP + dCDP (R01665, EC 2.7.4.25). Catalysed by CMP/dCMP kinase: cmk.
* dCDP <=> dCMP. dCDP + H2O <=> dCMP + Orthophosphate (R01667, EC 3.6.1.12). Catalysed by dCTP diphosphatase: H9L10_07455.
* Links Enzyme N6-(lipoyl)lysine + 4-Methyl-2-oxopentanoate and [Dihydrolipoyllysine-residue (2-methylpropanoyl)transferase] S-(3-methylbutanoyl)dihydrolipoyllysine. 4-Methyl-2-oxopentanoate + Enzyme N6-(lipoyl)lysine <=> [Dihydrolipoyllysine-residue (2-methylpropanoyl)transferase] S-(3-methylbutanoyl)dihydrolipoyllysine + CO2 (R01702, EC 1.2.4.4). Catalysed by 2-oxoisovalerate dehydrogenase E1 component subunit alpha: pdhA; 2-oxoisovalerate dehydrogenase E1 component subunit beta: H9L10_14725.
* L-Alanine <=> Pyruvate. L-Alanine + NAD+ + H2O <=> Pyruvate + Ammonia + NADH + H+ (R00396, EC 1.4.1.1). Catalysed by alanine dehydrogenase: ald (H9L10_06230).
* L-Alanine <=> D-Alanine (R00401, EC 5.1.1.1). Catalysed by alanine racemase: H9L10_01675.
* 2,3-Dihydroxytoluene <=> 2-Hydroxy-6-keto-2,4-heptadienoate. 2,3-Dihydroxytoluene + Oxygen <=> 2-Hydroxy-6-keto-2,4-heptadienoate (R04089, EC 1.13.11.2). Catalysed by catechol 2,3-dioxygenase: H9L10_13685.
* Formate <=> CO2. Formate + NAD+ <=> H+ + CO2 + NADH (R00519, EC 1.17.1.9). Catalysed by formate dehydrogenase major subunit: H9L10_11585; formate dehydrogenase iron-sulfur subunit: H9L10_04065, H9L10_11595; formate dehydrogenase subunit delta: H9L10_04055.
* L-Citrulline <=> L-Arginine. L-Arginine + H2O <=> L-Citrulline + Ammonia (R00552, EC 3.5.3.6). Catalysed by arginine deiminase: H9L10_04750, H9L10_13040.
* Indole <=> L-Tryptophan. L-Serine + Indole <=> L-Tryptophan + H2O (R00674, EC 4.2.1.20). Catalysed by tryptophan synthase alpha chain: H9L10_05385; tryptophan synthase beta chain: trpB.
* Pyridoxal phosphate <=> Pyridoxamine phosphate. Pyridoxamine phosphate + H2O + Oxygen <=> Pyridoxal phosphate + Ammonia + Hydrogen peroxide (R00277, EC 1.4.3.5). Catalysed by pyridoxamine 5'-phosphate oxidase: pdxH.
* Pyridoxamine phosphate <=> Pyridoxamine. ATP + Pyridoxamine <=> ADP + Pyridoxamine phosphate (R02493, EC 2.7.1.35). Catalysed by pyridoxine kinase: pdxY.
* D-Gluconic acid <=> 6-Phospho-D-gluconate. ATP + D-Gluconic acid <=> ADP + 6-Phospho-D-gluconate (R01737, EC 2.7.1.12). Catalysed by gluconokinase: H9L10_12290.
* O-Phospho-L-serine <=> L-Cysteine. O-Phospho-L-serine + Hydrogen sulfide <=> L-Cysteine + Orthophosphate (R07274, EC 2.5.1.47). Catalysed by cysteine synthase: cysK.
* Androstenedione <=> Androsta-1,4-diene-3,17-dione. Androstenedione + Acceptor <=> Androsta-1,4-diene-3,17-dione + Reduced acceptor (R09884, EC 1.3.99.4). Catalysed by 3-oxosteroid 1-dehydrogenase: H9L10_15195.
* 5-Methylbarbiturate <=> 3-Oxo-3-ureidoisobutyrate. 5-Methylbarbiturate + H2O <=> 3-Oxo-3-ureidoisobutyrate (R10777, EC 3.5.2.1). Catalysed by barbiturase: H9L10_01950.
* Thymine <=> Thymidine. Thymidine + Orthophosphate <=> Thymine + 2-Deoxy-D-ribose 1-phosphate (R01570, EC 2.4.2.4). Catalysed by thymidine phosphorylase: H9L10_02295.

Name of this pathway: Metabolic pathways - Phycicoccus endophyticus
KEGG pathway pei01100
